One subsystem of 2702.442 (emmamglass/bacterialvaginosis_interactions), a genome-scale metabolic model of Gardnerella vaginalis: 17 reactions and 24 genes.
The model file names no subsystems; reactions are grouped by the subsystem or pathway that their identifiers have in BiGG, VMH, KEGG or MetaCyc, so a group may be only a fragment of its pathway.
Gene identifiers with a prefix, such as gvh:HMPREF9231_0149, appear to be sequence matches in KEGG and can belong to other species.

1. Ribokinase, EC 2.7.1.15
   D-Ribose + ATP <=> ribose-5-phosphate + ADP + H+  (cytosol)
   Genes: gvh:HMPREF9231_0149 or gvh:HMPREF9231_0080 or gvg:HMPREF0421_21161 or mbj:KQ51_01759 or phau:PH4a_17015

2. 5-phosphoribose isomerase, EC 5.3.1.6
   ribose-5-phosphate <=> D-Ribulose5-phosphate  (cytosol)
   Genes: gvh:HMPREF9231_1170

3. Phosphogluconate Dehydrogenase (Decarboxylating), EC 1.1.1.351, 1.1.1.44
   6-Phospho-D-gluconate + NADP <=> NADPH + CO2 + D-Ribulose5-phosphate  (cytosol)
   Genes: snu:SPNA45_01674 or gvh:HMPREF9231_1258 or gvh:HMPREF9231_0192

4. Erythrose-4-Phosphate Epimerase, EC 5.1.3.1
   D-Ribulose5-phosphate <=> D-Xylulose5-phosphate  (cytosol)
   Genes: gvh:HMPREF9231_0758

5. Transketolase, EC 2.2.1.1
   D-Xylulose5-phosphate + alpha-D-Ribose 5-phosphate <=> Glyceraldehyde3-phosphate + Sedoheptulose7-phosphate  (cytosol)
   Genes: gva:HMPREF0424_0902 or apv:Apar_0129

6. Transaldolase, EC 2.2.1.2
   Glyceraldehyde3-phosphate + Sedoheptulose7-phosphate <=> D-fructose-6-phosphate + D-Erythrose4-phosphate  (cytosol)
   Genes: gvg:HMPREF0421_20790

7. D-Fructose 6-phosphate:D-glyceraldehyde-3-phosphate glycolaldehyde transferase, EC 2.2.1.1
   D-Xylulose5-phosphate + D-Erythrose4-phosphate <=> Glyceraldehyde3-phosphate + 6-O-phosphonato-beta-D-fructofuranose  (cytosol)
   Genes: gva:HMPREF0424_0902 or apv:Apar_0129

8. 2-Deoxy-D-Ribose-5-Phosphate Acetaldehyde-Lyase (D-Glyceraldehyde-3-Phosphate-Forming), EC 4.1.2.4
   deoxyribose-5-phosphate <=> Acetaldehyde + Glyceraldehyde3-phosphate  (cytosol)
   Genes: gvh:HMPREF9231_0152

9. D-Arabino-Hex-3-Ulose-6-Phosphate Isomerase, EC 5.3.1.27
   D-arabino-6-Phospho-hex-3-ulose <=> 6-O-phosphonato-beta-D-fructofuranose  (cytosol)
   Genes: gvg:HMPREF0421_21239

10. D-Xylulose 5-Phosphate D-Glyceraldehyde-3-Phosphate-Lyase (Adding Phosphate; Acetyl-Phosphate-Forming), EC 4.1.2.22, 4.1.2.9
   Phosphate + D-Xylulose5-phosphate => H2O + Glyceraldehyde3-phosphate + Acetylphosphate  (cytosol)
   Genes: gvg:HMPREF0421_20576

11. 5-phosphoribose pyrophosphorylase, EC 2.7.6.1
   ATP + ribose-5-phosphate <=> AMP + H+ + PRPP  (cytosol)
   Genes: gvg:HMPREF0421_21160 or gvh:HMPREF9231_0708

12. Phosphoglucomutase, EC 5.4.2.2, 5.4.2.7
   Ribose 1-phosphate <=> alpha-D-Ribose 5-phosphate  (cytosol)
   Genes: stur:STURON_00823 or gvg:HMPREF0421_20388 or jaz:YQ44_22100

13. 2-Deoxy-D-ribose 1-phosphate 1,5-phosphomutase, EC 5.4.2.7
   deoxyribose-1-phosphate <=> deoxyribose-5-phosphate  (cytosol)
   Genes: jaz:YQ44_22100

14. Deoxyribokinase, EC 2.7.1.15
   deoxyribose-5-phosphate + ADP + H+ <=> Thyminose + ATP  (cytosol)
   Genes: gvh:HMPREF9231_0149 or gvh:HMPREF9231_0080 or gvg:HMPREF0421_21161 or mbj:KQ51_01759 or phau:PH4a_17015

15. Gluconokinase, EC 2.7.1.12
   GLCN + ATP <=> ADP + H+ + 6-Phospho-D-gluconate  (cytosol)
   Genes: gvg:HMPREF0421_20297

16. 6-Phosphogluconolactonase, EC 3.1.1.31
   H2O + 6-phospho-D-glucono-1-5-lactone <=> H+ + 6-Phospho-D-gluconate  (cytosol)
   Genes: gvg:HMPREF0421_21328

17. 6-phosphoglucose dehydrogenase, EC 1.1.1.49
   NADP + beta-D-Glucose 6-phosphate <=> 6-phospho-D-glucono-1-5-lactone + NADPH + H+  (cytosol)
   Genes: gvg:HMPREF0421_21326

Genes: gvh:HMPREF9231_0149, gvh:HMPREF9231_0080, gvg:HMPREF0421_21161, mbj:KQ51_01759, phau:PH4a_17015, gvg:HMPREF0421_20790, gvh:HMPREF9231_1170, snu:SPNA45_01674, gvh:HMPREF9231_1258, gvh:HMPREF9231_0192, gvg:HMPREF0421_21239, stur:STURON_00823, gvg:HMPREF0421_20388, jaz:YQ44_22100, gva:HMPREF0424_0902, apv:Apar_0129, gvh:HMPREF9231_0152, gvg:HMPREF0421_21160, gvh:HMPREF9231_0708, gvg:HMPREF0421_20297, gvg:HMPREF0421_21326, gvh:HMPREF9231_0758, gvg:HMPREF0421_20576, gvg:HMPREF0421_21328

Subsystem: Pentose phosphate pathway